Biosynthesis of ansamycins in Salmonella enterica subsp. enterica serovar Typhimurium str. 798
Subsystem of Path2Models BMID000000141244, a genome-scale metabolic model of Salmonella enterica subsp. enterica serovar Typhimurium str. 798. It holds 1 reaction and 4 genes.
The model assigns no subsystems; reactions are grouped by the KEGG pathway of their KEGG reaction, so a group may be only a fragment of its pathway. Arrows are two-way because the pipeline did not curate directions.

- sedoheptulose 7-phosphate(2-) + 1-deoxy-1-imino-D-erythrose 4-phosphate <-> 3-amino-3-deoxy-D-fructose 6-phosphate + D-ribose 5-phosphate in the intracellular. sedoheptulose-7-phosphate:D-glyceraldehyde-3-phosphate glycolaldehydetransferase (EC 2.2.1.-, 2.2.1.1), encoded by UMN798_2526 or UMN798_2527 or UMN798_2670 or UMN798_3344. KEGG R06590.

Genes: UMN798_2526, UMN798_2527, UMN798_2670, UMN798_3344